One subsystem of 1895719.0 (lanl/friendlyNets), a genome-scale metabolic model of Bacteroidales bacterium 45-6: 6 reactions and 6 genes.
The model file names no subsystems; reactions are grouped by the subsystem or pathway that their identifiers have in BiGG, VMH, KEGG or MetaCyc, so a group may be only a fragment of its pathway.

1. dTTP:alpha-D-glucose-1-phosphate thymidylyltransferase, EC 2.7.7.24
   Glucose-1-phosphate + TTP => PPi + dTDPglucose  (cytosol)
   Genes: OJU35570.1

2. dTDPglucose 4,6-hydro-lyase, EC 4.2.1.46
   dTDPglucose => H2O + dTDP-4-oxo-6-deoxy-D-glucose  (cytosol)
   Genes: OJU35572.1

3. dTDP-4-dehydro-6-deoxy-D-glucose 3,5-epimerase, EC 5.1.3.13
   dTDP-4-oxo-6-deoxy-D-glucose <=> dTDP-4-oxo-L-rhamnose  (cytosol)
   Genes: OJU35571.1

4. dTDP-6-deoxy-L-mannose:NADP+ 4-oxidoreductase, EC 1.1.1.133
   dTDP-rhamnose + NADP <=> NADPH + H+ + dTDP-4-oxo-L-rhamnose  (cytosol)
   Genes: OJU36994.1

5. 1D-myo-inositol-3-phosphate lyase (isomerizing), EC 5.5.1.4
   D-glucose-6-phosphate <=> Inositol 3-phosphate  (cytosol)
   Genes: OJU52870.1

6. 1D-myo-Inositol 3-phosphate phosphohydrolase, EC 3.1.3.25
   Inositol 3-phosphate + H2O => Phosphate + L-Inositol  (cytosol)
   Genes: OJU46248.1

Genes: OJU35571.1, OJU35572.1, OJU35570.1, OJU46248.1, OJU52870.1, OJU36994.1

Subsystem: Streptomycin biosynthesis